BOM_ss5_draft (dr-richard-barker/Myco_tissue_RNAseq): Butanoate metabolism
Organism: an organism or community that the file does not name
3 reactions and 9 genes.
The model file names no subsystems; reactions are grouped by the subsystem or pathway that their identifiers have in BiGG, VMH, KEGG or MetaCyc, so a group may be only a fragment of its pathway.

1. Butanoate:CoA ligase (AMP-forming), EC 6.2.1.2, 6.2.1.3
   Butyrate + ATP + CoA => PPi + AMP + H+ + Butyryl-CoA  (cytosol)
   Genes: KAN1688521.1

2. Acetoacetate:CoA ligase (AMP-forming), EC 6.2.1.16
   Acetoacetate + ATP + CoA => Acetoacetyl-CoA + PPi + AMP + H+  (cytosol)
   Genes: KAN1687608.1 or KAN1687609.1

3. 3-Butyn-1-al:NAD+ oxidoreductase, EC 1.2.1.3
   3-Butyn-1-al + H2O + NAD <=> 3-Butynoate + NADH + 2 H+  (cytosol)
   Genes: KAN1677623.1 or KAN1683068.1 or KAN1687314.1 or KAN1690470.1 or KAN1690471.1 or KAN1690481.1

Genes: KAN1688521.1, KAN1687608.1, KAN1687609.1, KAN1677623.1, KAN1683068.1, KAN1687314.1, KAN1690470.1, KAN1690471.1, KAN1690481.1